One subsystem of 1316410.3 (emmamglass/PATHGENN), a genome-scale metabolic model of Streptococcus sp. HSISS1: 13 reactions and 18 genes.
The model file names no subsystems; reactions are grouped by the subsystem or pathway that their identifiers have in BiGG, VMH, KEGG or MetaCyc, so a group may be only a fragment of its pathway.
Identifiers like lagg:B0E33_10030 are KEGG genes, often of other species, which seem to stand in for this genome's matching genes.

reaction | equation | compartment | EC | gene rule | PMID
2-phenylacetamide amidohydrolase | 2-Phenylacetamide + H2O + H+ ⇌ PACT + NH3 | cytosol | 3.5.1.4 | lagg:B0E33_10030 or ssah:HSISS4_00959 or vei:Veis_0353 or fbt:D770_25305 | -
Phenylacetate-Coa Ligase | ATP + CoA + PACT → Phenylacetyl-CoA + PPi + AMP + 2 H+ | cytosol | 6.2.1.30 | dalk:DSCA_28400 or dwd:DSCW_47150 or dba:Dbac_1405 | -
R09840 | H2O + Phenylacetyl-CoA → 2-phenylacetate + CoA + H+ | cytosol | 3.1.2.- | euc:EC1_17990 | -
Phenylacetyl-Coa:Oxygen Oxidoreductase (1,2-Epoxidizing) | NADPH + O2 + H+ + Phenylacetyl-CoA → 2-(1,2-Epoxy-1,2-dihydrophenyl)acetyl-CoA + H2O + NADP | cytosol | 1.14.13.149 | afq:AFA_11855 | -
Phenylalanine Transaminase | L-Glutamate + Phenylpyruvate ⇌ 2-Oxoglutarate + L-Phenylalanine | cytosol | 2.6.1.1, 2.6.1.5, 2.6.1.57 | ssah:HSISS4_00735 or mdv:C5Q96_00430 or nbv:T478_0471 | -
Caffeoyl-CoA O-methyltransferase | Caffeoyl-CoA + S-Adenosyl-L-methionine ⇌ Feruloyl-CoA + S-Adenosyl-homocysteine + H+ | cytosol | 2.1.1.104 | cbae:COR50_09245 | -
2,3-Dehydroadipyl-Coa Hydratase | (3S)-3-Hydroxyadipyl-CoA ⇌ 5-Carboxy-2-pentenoyl-CoA + H2O | cytosol | 4.2.1.17 | dex:HWD60_13890 | -
2-hydroxy-6-ketononotrienedioate hydrolase | 2-Hydroxy-6-ketononatrienedioate + H2O → H+ + Fumarate + Oxopent-4-enoate | cytosol | 3.7.1.-, 3.7.1.14 | bww:bwei_1512 | -
2-oxopent-4-enoate hydratase | Oxopent-4-enoate + H2O ⇌ 4-Hydroxy-2-oxovalerate | cytosol | 4.2.1.80 | ebw:BWG_0239 | -
2-Hydroxy-6-Oxonona-2,4-Diene-1,9-Dioate Succinylhydrolase | 2-Hydroxy-6-oxonona-2,4-diene-1,9-dioate + H2O → Succinate + H+ + Oxopent-4-enoate | cytosol | 3.7.1.-, 3.7.1.14 | bww:bwei_1512 | -
Acetaldehyde Dehydrogenase (Acetylating) | NAD + CoA + Acetaldehyde ⇌ NADH + Acetyl-CoA + H+ | cytosol | 1.2.1.10 | ssah:HSISS4_01783 | -
N-Benzoylglycine amidohydrolase | Hippurate + H2O ⇌ Glycine + Benzoate | cytosol | 3.5.1.32 | eah:FA04_00970 | -
Phenylpyruvate Decarboxylase | H+ + Phenylpyruvate → CO2 + alpha-Tolualdehyde | cytosol | 4.1.1.-, 4.1.1.43, 4.1.4.3 | - | -

Subsystem: Phenylalanine metabolism